EMBL GEMs Tessaracoccus massiliensis SIT6: Transport, Outer Membrane Porin
Organism: Tessaracoccus massiliensis SIT6
34 reactions and 1 gene.
The model file names no subsystems; reactions are grouped by the subsystem or pathway that their identifiers have in BiGG, VMH, KEGG or MetaCyc, so a group may be only a fragment of its pathway.

- 3 Hydroxyphenylacetic acid [extracellular space] ⇌ 3 Hydroxyphenylacetic acid [periplasm]. 3 hydroxyphenylacetic acid transport via diffusion extracellular to periplasm, encoded by WP_040284802.1.
- L-alanine-D-glutamate-meso-2,6-diaminoheptanedioate [extracellular space] ⇌ L-alanine-D-glutamate-meso-2,6-diaminoheptanedioate [periplasm]. LalaDgluMdap (tripeptide) transport via diffusion (extracellular to periplasm), no gene assigned.
- D-Alanyl-D-alanine [extracellular space] ⇌ D-Alanyl-D-alanine [periplasm]. D-alanyl-D-alanine (DalaDala) transport via diffusion (extracellular to periplasm), no gene assigned.
- Calcium [extracellular space] ⇌ Calcium [periplasm]. Calcium (Ca+2) transport via diffusion (extracellular to periplasm) (EC 3.6.3.8), no gene assigned.
- Cadmium [extracellular space] ⇌ Cadmium [periplasm]. Cadmium (Cd+2) transport via diffusion (extracellular to periplasm), no gene assigned.
- Cys-Gly [extracellular space] ⇌ Cys-Gly [periplasm]. L-Cysteinylglycine transport via diffusion (extracellular to periplasm), no gene assigned.
- Cellobiose [extracellular space] ⇌ Cellobiose [periplasm]. Cellobiose transport transport via diffusion extracellular to periplasm, encoded by WP_040284802.1.
- Cellobiose [periplasm] → Cellobiose [cytosol]. Cellobiose transport via permease, no gene assigned.
- Co2+ [extracellular space] ⇌ Co2+ [periplasm]. Cobalt (Co+2) transport via diffusion (extracellular to periplasm), no gene assigned.
- D Arabinose [extracellular space] ⇌ D Arabinose [periplasm]. D-arabinose transport via diffusion (extracellular to periplasm), encoded by WP_040284802.1.
- Decanoate (n-C10:0) [extracellular space] ⇌ Decanoate (n-C10:0) [periplasm]. Decanoate transport via diffusion (extracellular to periplasm), no gene assigned.
- D-Lactate [extracellular space] ⇌ D-Lactate [periplasm]. D-lactate transport via diffusion (extracellular to periplasm), no gene assigned.
- Fe3+ [extracellular space] ⇌ Fe3+ [periplasm]. Iron (III) transport via diffusion (extracellular to periplasm), no gene assigned.
- Sn-Glycero-3-phosphoethanolamine [extracellular space] ⇌ Sn-Glycero-3-phosphoethanolamine [periplasm]. Glycero-3-phosphoethanolamine transport via diffusion (extracellular to periplasm), no gene assigned.
- Glycerophosphoglycerol [extracellular space] ⇌ Glycerophosphoglycerol [periplasm]. Glycerophoglycerol transport via diffusion (extracellular to periplasm), no gene assigned.
- D-Galactose [extracellular space] ⇌ D-Galactose [periplasm]. D-galactose transport via diffusion (extracellular to periplasm), no gene assigned.
- D-Gluconate [extracellular space] ⇌ D-Gluconate [periplasm]. D-gluconate transport via diffusion (extracellular to periplasm), no gene assigned.
- D-Glucose [extracellular space] ⇌ D-Glucose [periplasm]. Glucose transport via diffusion (extracellular to periplasm), no gene assigned.
- H2O [extracellular space] ⇌ H2O [periplasm]. H2O transport via diffusion (extracellular to periplasm), spontaneous (no gene).
- Hg2+ [extracellular space] ⇌ Hg2+ [periplasm]. Mercury (Hg+2) transport via diffusion (extracellular to periplasm), no gene assigned.
- Potassium [extracellular space] ⇌ Potassium [periplasm]. Potassium transport via diffusion (extracellular to periplasm), no gene assigned.
- L-Lactate [extracellular space] ⇌ L-Lactate [periplasm]. L-lactate transport via diffusion (extracellular to periplasm), no gene assigned.
- Magnesium [extracellular space] ⇌ Magnesium [periplasm]. Magnesium (Mg+2) transport via diffusion (extracellular to periplasm), no gene assigned.
- Nitrous oxide [extracellular space] ⇌ Nitrous oxide [periplasm]. Nitrious oxide transport via diffusion (extracellular to periplasm), no gene assigned.
- Ammonium [extracellular space] ⇌ Ammonium [periplasm]. Ammonia transport via diffusion (extracellular to periplasm), spontaneous (no gene).
- Nitrate [extracellular space] ⇌ Nitrate [periplasm]. Nitrate transport via diffusion (extracellular to periplasm), no gene assigned.
- Octanoate (n-C8:0) [extracellular space] ⇌ Octanoate (n-C8:0) [periplasm]. Octanoate transport via diffusion (extracellular to periplasm), no gene assigned.
- Propionate (n-C3:0) [extracellular space] ⇌ Propionate (n-C3:0) [periplasm]. Propionate transport via diffusion, no gene assigned.
- L-Prolinylglycine [extracellular space] ⇌ L-Prolinylglycine [periplasm]. L-Prolinylglycine transport via diffusion (extracellular to periplasm), no gene assigned.
- D-Ribose [extracellular space] ⇌ D-Ribose [periplasm]. Ribose transport via diffusion (extracellular to periplasm), no gene assigned.
- D-tartrate [extracellular space] ⇌ D-tartrate [periplasm]. D-tartrate transport via diffusion (extracellular to periplasm), no gene assigned.
- UMP [extracellular space] ⇌ UMP [periplasm]. UMP transport via diffusion (extracellular to periplasm), no gene assigned.
- Uracil [extracellular space] ⇌ Uracil [periplasm]. Uracil transport via diffusion (extracellular to periplasm), no gene assigned.
- L-Xylulose [extracellular space] ⇌ L-Xylulose [periplasm]. L-xylulose transport via diffusion (extracellular to periplasm), no gene assigned.